Phosphatidylcholine Biosynthesis PC(20:4(8Z,11Z,14Z,17Z)/22:6(4Z,7Z,10Z,13Z,16Z,19Z)) (SMP0070359, PW071375)

Organism: Mus musculus
Category: Metabolite Pathway / Metabolic
Propagated by homology from PW015634

Summary:
Phosphatidylcholines (PC) are a class of phospholipids that incorporate a phosphocholine headgroup into a diacylglycerol backbone. They are the most abundant phospholipid in eukaryotic cell membranes and has both structural and signalling roles. In eukaryotes, there exist two phosphatidylcholine biosynthesis pathways: the Kennedy pathway and the methylation pathway. The Kennedy pathway begins with the direct phosphorylation of free choline into phosphocholine followed by conversion into CDP-choline and subsequently phosphatidylcholine. It is the major synthesis route in animals. The methylation pathway involves the 3 successive methylations of phosphatidylethanolamine to form phosphatidylcholine. The first reaction of the Kennedy pathway involves the cytosol-localized enzyme choline/ethanolamine kinase catalyzing the conversion of choline into phosphocholine. Second, choline-phosphate cytidylyltransferase, localized to the endoplasmic reticulum membrane, catalyzes the conversion of phosphocholine to CDP-choline. Last, choline/ethanolaminephosphotransferase catalyzes phosphatidylcholine biosynthesis from CDP-choline. It requires either magnesium or manganese ions as cofactors. A parallel Kennedy pathway forms phosphatidylethanolamine from ethanolamine - the only difference being a different enzyme, ethanolamine-phosphate cytidylyltransferase, catalyzing the second step. Phosphatidylethanolamine is also synthesized from phosphatidylserine in the mitochondrial membrane by phosphatidylserine decarboxylase. Phosphatidylethanolamine funnels into the methylation pathway in which phosphatidylethanolamine N-methyltransferase (PEMT) then catalyzes three sequential N-methylation steps to convert phosphatidylethanolamine to phosphatidylcholine. PEMT uses S-adenosyl-L-methionine as a methyl donor.

Reactions:
1. Ethanolamine + Adenosine triphosphate => Adenosine diphosphate + Hydrogen Ion + O-Phosphoethanolamine; catalyst: Choline kinase alpha (Chka); EC 2.7.1.82
2. Cytidine triphosphate + O-Phosphoethanolamine => CDP-Ethanolamine + Pyrophosphate; catalyst: Ethanolamine-phosphate cytidylyltransferase (Pcyt2); EC 2.7.7.14
3. CDP-Ethanolamine + DG(20:4(8Z,11Z,14Z,17Z)/22:6(4Z,7Z,10Z,13Z,16Z,19Z)/0:0) => Cytidine monophosphate + PE(20:4(8Z,11Z,14Z,17Z)/22:6(4Z,7Z,10Z,13Z,16Z,19Z)); catalyst: Choline/ethanolaminephosphotransferase 1 (Cept1)
4. Transport: PE(20:4(8Z,11Z,14Z,17Z)/22:6(4Z,7Z,10Z,13Z,16Z,19Z)) [Mitochondrial Inner Membrane] => PE(20:4(8Z,11Z,14Z,17Z)/22:6(4Z,7Z,10Z,13Z,16Z,19Z)) [Mitochondrial membrane]
5. Transport: PE(20:4(8Z,11Z,14Z,17Z)/22:6(4Z,7Z,10Z,13Z,16Z,19Z)) [Endoplasmic Reticulum Membrane] => PE(20:4(8Z,11Z,14Z,17Z)/22:6(4Z,7Z,10Z,13Z,16Z,19Z)) [Mitochondrial membrane]
6. PE(20:4(8Z,11Z,14Z,17Z)/22:6(4Z,7Z,10Z,13Z,16Z,19Z)) + S-Adenosylmethionine => S-Adenosylhomocysteine + PE-NMe(20:4(8Z,11Z,14Z,17Z)/22:6(4Z,7Z,10Z,13Z,16Z,19Z)); catalyst: Phosphatidylethanolamine N-methyltransferase (Pemt)
7. PE-NMe(20:4(8Z,11Z,14Z,17Z)/22:6(4Z,7Z,10Z,13Z,16Z,19Z)) + S-Adenosylmethionine => S-Adenosylhomocysteine + PE-NMe2(20:4(8Z,11Z,14Z,17Z)/22:6(4Z,7Z,10Z,13Z,16Z,19Z)); catalyst: Phosphatidylethanolamine N-methyltransferase (Pemt); EC 2.1.1.71
8. PE-NMe2(20:4(8Z,11Z,14Z,17Z)/22:6(4Z,7Z,10Z,13Z,16Z,19Z)) + S-Adenosylmethionine => S-Adenosylhomocysteine + PC(20:4(8Z,11Z,14Z,17Z)/22:6(4Z,7Z,10Z,13Z,16Z,19Z)); catalyst: Phosphatidylethanolamine N-methyltransferase (Pemt); EC 2.1.1.71
9. Transport: PC(20:4(8Z,11Z,14Z,17Z)/22:6(4Z,7Z,10Z,13Z,16Z,19Z)) [Endoplasmic Reticulum Membrane] => PC(20:4(8Z,11Z,14Z,17Z)/22:6(4Z,7Z,10Z,13Z,16Z,19Z)) [Mitochondrial membrane]
10. Choline + Adenosine triphosphate => Adenosine diphosphate + Phosphorylcholine; catalyst: Choline kinase alpha (Chka)
11. Cytidine triphosphate + Phosphorylcholine => CDP-Choline + Pyrophosphate; catalyst: Choline-phosphate cytidylyltransferase A (Pcyt1a); EC 2.7.7.15
12. CDP-Choline + DG(20:4(8Z,11Z,14Z,17Z)/22:6(4Z,7Z,10Z,13Z,16Z,19Z)/0:0) => Cytidine monophosphate + PC(20:4(8Z,11Z,14Z,17Z)/22:6(4Z,7Z,10Z,13Z,16Z,19Z)) + Hydrogen Ion; catalyst: Choline/ethanolaminephosphotransferase 1 (Cept1)
13. PS(20:4(8Z,11Z,14Z,17Z)/22:6(4Z,7Z,10Z,13Z,16Z,19Z)) => PE(20:4(8Z,11Z,14Z,17Z)/22:6(4Z,7Z,10Z,13Z,16Z,19Z)) + Carbon dioxide; catalyst: Phosphatidylserine decarboxylase proenzyme, mitochondrial (Pisd)

Proteins:
Choline-phosphate cytidylyltransferase A (Pcyt1a, P49586); Ethanolamine-phosphate cytidylyltransferase (Pcyt2, Q922E4); Choline kinase alpha (Chka, O54804); Choline/ethanolaminephosphotransferase 1 (Cept1, Q8BGS7); Phosphatidylethanolamine N-methyltransferase (Pemt, Q61907); Phosphatidylserine decarboxylase proenzyme, mitochondrial (Pisd, Q8BSF4)

Metabolites:
Adenosine diphosphate; Adenosine triphosphate; CDP-Choline; CDP-Ethanolamine; Carbon dioxide; Choline; Cytidine monophosphate; Cytidine triphosphate; DG(20:4(8Z,11Z,14Z,17Z)/22:6(4Z,7Z,10Z,13Z,16Z,19Z)/0:0); Ethanolamine; Hydrogen Ion; O-Phosphoethanolamine; PC(20:4(8Z,11Z,14Z,17Z)/22:6(4Z,7Z,10Z,13Z,16Z,19Z)); PE(20:4(8Z,11Z,14Z,17Z)/22:6(4Z,7Z,10Z,13Z,16Z,19Z)); PE-NMe(20:4(8Z,11Z,14Z,17Z)/22:6(4Z,7Z,10Z,13Z,16Z,19Z)); PE-NMe2(20:4(8Z,11Z,14Z,17Z)/22:6(4Z,7Z,10Z,13Z,16Z,19Z)); PS(20:4(8Z,11Z,14Z,17Z)/22:6(4Z,7Z,10Z,13Z,16Z,19Z)); Phosphorylcholine; Pyrophosphate; S-Adenosylhomocysteine; S-Adenosylmethionine

References:
PMID 15489334, PMID 21183079, PMID 19468303, PMID 15161093, PMID 12693553